Terpenoid backbone biosynthesis in Streptosporangium roseum DSM 43021
Subsystem of KBase model GCF_000024865.1, a genome-scale metabolic model of Streptosporangium roseum DSM 43021. It holds 13 reactions and 15 genes.
The model file names no subsystems; reactions are grouped by the subsystem or pathway that their identifiers have in BiGG, VMH, KEGG or MetaCyc, so a group may be only a fragment of its pathway.

- NADPH + H+ + 1-Hydroxy-2-methyl-2-butenyl 4-diphosphate → H2O + NADP + DMAPP in the cytosol. dimethyallyl diphosphate:NADP+ oxidoreductase (EC 1.17.1.2), encoded by SROS_RS40955 and SROS_RS18015 and SROS_RS18030.
- Isopentenyldiphosphate ⇌ DMAPP in the cytosol. Isopentenyl-diphosphate delta3-delta2-isomerase (EC 5.3.3.2), encoded by SROS_RS45230.
- Isopentenyldiphosphate + DMAPP → PPi + H+ + Geranyldiphosphate in the cytosol. Dimethylallyl-diphosphate:isopentenyl-diphosphate (EC 2.5.1.1), encoded by SROS_RS18020 and SROS_RS33335 and SROS_RS13495.
- Isopentenyldiphosphate + Geranyldiphosphate → PPi + H+ + Farnesyldiphosphate in the cytosol. Geranyl-diphosphate:isopentenyl-diphosphate geranyltrans-transferase (EC 2.5.1.10), encoded by (SROS_RS02830 and SROS_RS39675) or (SROS_RS18020 and SROS_RS33335 and SROS_RS13495).
- Isopentenyldiphosphate + Farnesyldiphosphate → PPi + H+ + Geranylgeranyl diphosphate in the cytosol. trans,trans-Farnesyl-diphosphate:isopentenyl-diphosphate farnesyltranstransferase (EC 2.5.1.29), encoded by (SROS_RS02830 and SROS_RS39675) or SROS_RS13495 or SROS_RS24890 or SROS_RS06130.
- 8 Isopentenyldiphosphate + Farnesyldiphosphate → 8 PPi + 8 H+ + Bactoprenyl diphosphate in the cytosol. Undecaprenyl diphosphate synthase (EC 2.5.1.31), no gene assigned.
- NADP + 2-C-methyl-D-erythritol4-phosphate ⇌ NADPH + H+ + 1-deoxy-D-xylulose5-phosphate in the cytosol. 1-Deoxy-D-xylulose-5-phosphate isomeroreductase (EC 1.1.1.267), encoded by SROS_RS09490.
- NADH + H+ + 1-Hydroxy-2-methyl-2-butenyl 4-diphosphate → H2O + NAD + DMAPP in the cytosol. 1-hydroxy-2-methyl-2-(E)-butenyl 4-diphosphate reductase (dmpp) (EC 1.17.1.2), encoded by SROS_RS18015 and SROS_RS18030 and SROS_RS40955.
- NADH + H+ + 1-Hydroxy-2-methyl-2-butenyl 4-diphosphate → H2O + NAD + Isopentenyldiphosphate in the cytosol. isopentenyl-diphosphate:NAD+ oxidoreductase (EC 1.17.1.2), encoded by SROS_RS40955 and SROS_RS18015 and SROS_RS18030.
- CTP + 2-C-methyl-D-erythritol4-phosphate ⇌ PPi + 4--cytidine5-diphospho-2-C-methyl-D-erythritol in the cytosol. CTP: 2-C-Methyl-D-erythritol 4-phosphate cytidylyltransferase (EC 2.7.7.60), encoded by SROS_RS06485.
- ATP + 4--cytidine5-diphospho-2-C-methyl-D-erythritol ⇌ ADP + H+ + 2-phospho-4--cytidine5-diphospho-2-C-methyl-D-erythritol in the cytosol. ATP:4-(Cytidine 5'-diphospho)-2-C-methyl-D-erythritol 2-phosphotransferase (EC 2.7.1.148), encoded by SROS_RS41645.
- 2-phospho-4--cytidine5-diphospho-2-C-methyl-D-erythritol ⇌ CMP + 2-C-methyl-D-erythritol2-4-cyclodiphosphate in the cytosol. 2-Phospho-4-(cytidine 5'-diphospho)-2-C-methyl-D-erythritol CMP-lyase (cyclizing) (EC 4.6.1.12), encoded by SROS_RS04600.
- NADPH + H+ + 1-Hydroxy-2-methyl-2-butenyl 4-diphosphate → H2O + NADP + Isopentenyldiphosphate in the cytosol. isopentenyl-diphosphate:NAD(P)+ oxidoreductase (EC 1.17.1.2), encoded by SROS_RS40955 and SROS_RS18015 and SROS_RS18030.